One subsystem of AGORA2 Salmonella enterica subsp enterica serovar Enteritidis str CDC 2010K 1795, a genome-scale metabolic model of Salmonella enterica subsp enterica serovar Enteritidis str CDC 2010K 1795, version 2.01: 13 reactions and 12 genes.

- N6-(1,2-Dicarboxyethyl)-AMP ⇌ AMP + Fumarate in the cytosol. adenylsuccinate lyase (EC 4.3.2.2), encoded by SEEE1795_RS28825.
- (S)-2-[5-Amino-1-(5-phospho-D-ribosyl)imidazole-4-carboxamido]succinate ⇌ 5-Amino-1-(5-Phospho-D-ribosyl)imidazole-4-carboxamide + Fumarate in the cytosol. adenylosuccinate lyase (EC 4.3.2.2), encoded by SEEE1795_RS28825.
- 10-Formyltetrahydrofolate + 5-Amino-1-(5-Phospho-D-ribosyl)imidazole-4-carboxamide ⇌ 5-Formamido-1-(5-phospho-D-ribosyl)imidazole-4-carboxamide + 5,6,7,8-Tetrahydrofolate in the cytosol. Phosphoribosylaminoimidazolecarboxamide Formyltransferase (EC 2.1.2.3), encoded by 886720.3.3196_12.peg.
- Water + IMP ⇌ 5-Formamido-1-(5-phospho-D-ribosyl)imidazole-4-carboxamide in the cytosol. IMP Cyclohydrolase (EC 2.1.2.3, 3.5.4.10), encoded by 886720.3.3196_12.peg.
- L-glutamine + Water + 5-Phospho-alpha-D-ribose 1-diphosphate → L-glutamate + Diphosphate + 5-Phospho-beta-D-ribosylamine in the cytosol. Glutamine Phosphoribosyldiphosphate Amidotransferase (EC 2.4.2.14), encoded by 886720.3.501.peg.
- ATP + Glycine + 5-Phospho-beta-D-ribosylamine → ADP + N1-(5-Phospho-D-ribosyl)glycinamide + proton + hydrogenphosphate in the cytosol. phosphoribosylglycinamide synthetase (EC 6.3.4.13), encoded by 886720.3.3195.peg.
- 10-Formyltetrahydrofolate + N1-(5-Phospho-D-ribosyl)glycinamide → N2-Formyl-N1-(5-phospho-D-ribosyl)glycinamide + proton + 5,6,7,8-Tetrahydrofolate in the cytosol. phosphoribosylglycinamide formyltransferase, irreversible (EC 2.1.2.2), encoded by 886720.3.4274_4.peg or 886720.3.86_3.peg.
- ATP + N2-Formyl-N1-(5-phospho-D-ribosyl)glycinamide + L-glutamine + Water → ADP + 2-(Formamido)-N1-(5-phospho-D-ribosyl)acetamidine + L-glutamate + proton + hydrogenphosphate in the cytosol. Phosphoribosylformylglycinamidine Synthase (EC 6.3.5.3), encoded by 886720.3.673_5_6.peg or 886720.3.673_5_6.peg.
- ATP + 2-(Formamido)-N1-(5-phospho-D-ribosyl)acetamidine → ADP + 5-amino-1-(5-phospho-D-ribosyl)imidazole + 2 proton + hydrogenphosphate in the cytosol. phosphoribosylaminoimidazole synthase (EC 6.3.3.1), encoded by 886720.3.87_8.peg.
- 5-amino-1-(5-phospho-D-ribosyl)imidazole + ATP + Bicarbonate → 5-amino-1-(5-phospho-D-ribosyl)imidazole-4-carboxylate + ADP + proton + hydrogenphosphate in the cytosol. Phosphoribosylaminoimidazole carboxylase (EC 4.1.1.21), encoded by 886720.3.1405_15.peg.
- 5-amino-1-(5-phospho-D-ribosyl)imidazole-4-carboxylate + L-aspartate + ATP → (S)-2-[5-Amino-1-(5-phospho-D-ribosyl)imidazole-4-carboxamido]succinate + ADP + proton + hydrogenphosphate in the cytosol. phosphoribosylaminoimidazolesuccinocarboxamide synthase (EC 6.3.2.6), encoded by 886720.3.102_10.peg.
- ATP + Formate + N1-(5-Phospho-D-ribosyl)glycinamide → ADP + N2-Formyl-N1-(5-phospho-D-ribosyl)glycinamide + proton + hydrogenphosphate in the cytosol. GAR transformylase-T (EC 2.1.2.-), encoded by SEEE1795_RS43890.
- ATP + Inosine → ADP + proton + IMP in the cytosol. Insosine Kinase (EC 2.7.1.73), encoded by SEEE1795_RS30820.

Subsystem: Purine synthesis